Alanine, aspartate and glutamate metabolism in Nostoc sp. (strain ATCC 29411 / PCC 7524)
Subsystem of Path2Models BMID000000142643, a genome-scale metabolic model of Nostoc sp. (strain ATCC 29411 / PCC 7524). It holds 31 reactions and 27 genes.
The model assigns no subsystems; reactions are grouped by the KEGG pathway of their KEGG reaction, so a group may be only a fragment of its pathway. Arrows are two-way because the pipeline did not curate directions.

1. 5-phosphoribosylamine:diphosphate phospho-alpha-D-ribosyltransferase (glutamate-amidating), EC 2.4.2.14
   H2O + L-glutamine zwitterion + 5-phosphoribosyl diphosphate ⇌ diphosphate(3-) + 5-phosphonato-D-ribosylaminium(1-) + L-glutamate  (intracellular)
   Genes: Nos7524_2916

2. hydrogen-carbonate:L-glutamine amido-ligase (ADP-forming, carbamate-phosphorylating), EC 6.3.5.5
   H2O + 2 ATP + L-glutamine zwitterion + bicarbonate ⇌ 2 H(+) + carbamoyl phosphate(2-) + 2 ADP + L-glutamate + phosphate  (intracellular)
   Genes: Nos7524_3115 or Nos7524_4869

3. carbamoyl-phosphate:L-aspartate carbamoyltransferase, EC 2.1.3.2
   H(+) + N-carbamoyl-L-aspartate(2-) + phosphate ⇌ carbamoyl phosphate(2-) + L-aspartate(1-)  (intracellular)
   Genes: Nos7524_1289

4. IMP:L-aspartate ligase (GDP-forming), EC 6.3.4.4
   H(+) + IMP(2-) + L-aspartate(1-) + GTP ⇌ 2 H(+) + GDP(2-) + N(6)-(1,2-dicarboxylatoethyl)-AMP(4-) + phosphate  (intracellular)
   Genes: Nos7524_0039

5. N6-(1,2-dicarboxyethyl)AMP AMP-lyase (fumarate-forming), EC 4.3.2.2
   AMP + fumarate(2-) ⇌ N(6)-(1,2-dicarboxylatoethyl)-AMP(4-)  (intracellular)
   Genes: Nos7524_2380

6. N-Acetyl-L-aspartate amidohydrolase, EC 3.5.1.15
   H2O + N-acetyl-L-aspartate(2-) ⇌ acetate + L-aspartate(1-)  (intracellular)
   Genes: Nos7524_3932

7. L-aspartate:L-glutamine amido-ligase (AMP-forming), EC 6.3.5.4
   H2O + ATP + L-glutamine zwitterion + L-aspartate(1-) ⇌ H(+) + diphosphate(3-) + AMP + L-asparagine zwitterion + L-glutamate  (intracellular)
   Genes: Nos7524_0686 or Nos7524_3922 or Nos7524_4986

8. L-Asparagine amidohydrolase, EC 3.5.1.1, 3.5.1.38, 3.5.5.4
   NH4(+) + L-aspartate(1-) ⇌ L-asparagine zwitterion + H2O  (intracellular)
   Genes: Nos7524_3922 or Nos7524_4986 or Nos7524_0686

9. L-aspartate:ammonia ligase (AMP-forming), EC 6.3.1.1, 6.3.5.4
   H(+) + diphosphate(3-) + AMP + L-asparagine zwitterion ⇌ NH4(+) + ATP + L-aspartate(1-)  (intracellular)
   Genes: Nos7524_0686 or Nos7524_3922 or Nos7524_4986

10. L-Aspartic acid:oxygen oxidoreductase (deaminating), EC 1.4.3.15, 1.4.3.16, 1.4.3.2
   H2O + dioxygen + L-aspartate(1-) ⇌ NH4(+) + hydrogen peroxide + oxaloacetate  (intracellular)
   Genes: Nos7524_2493

11. L-Aspartate ammonia-lyase, EC 3.5.1.38, 4.3.1.1
   NH4(+) + fumarate(2-) ⇌ L-aspartate(1-)  (intracellular)
   Genes: Nos7524_4890

12. L-Aspartate:2-oxoglutarate aminotransferase, EC 2.6.1.1
   oxaloacetate + L-glutamate ⇌ 2-oxoglutarate + L-aspartate(1-)  (intracellular)
   Genes: Nos7524_4807

13. L-glutamate:NAD+ oxidoreductase (deaminating), EC 1.4.1.2, 1.4.1.3, 1.4.1.4
   H2O + NAD(+) + L-glutamate ⇌ H(+) + NADH(2-) + NH4(+) + 2-oxoglutarate  (intracellular)
   Genes: Nos7524_0769 or Nos7524_3500 or Nos7524_4807

14. L-Glutamate:NADP+ oxidoreductase (deaminating), EC 1.4.1.13, 1.4.1.2, 1.4.1.3, 1.4.1.4
   H2O + NADP(+) + L-glutamate ⇌ H(+) + NH4(+) + 2-oxoglutarate + NADPH  (intracellular)
   Genes: Nos7524_0769 or Nos7524_3500 or Nos7524_4807

15. 4-aminobutanoate:2-oxoglutarate aminotransferase, EC 2.6.1.19
   4-oxobutanoate + L-glutamate ⇌ 4-aminobutanoate + 2-oxoglutarate  (intracellular)
   Genes: Nos7524_4783

16. 4-aminobutyrate transaminase (pyruvate dependent), EC 2.6.1.-, 2.6.1.96
   4-oxobutanoate + L-alanine zwitterion ⇌ 4-aminobutanoate + pyruvate  (intracellular)
   Genes: Nos7524_4783

17. L-Alanine:glyoxylate aminotransferase, EC 2.6.1.44
   pyruvate + glycine ⇌ L-alanine zwitterion + glyoxylate  (intracellular)
   Genes: Nos7524_0255 or Nos7524_3675

18. L-Alanine:NAD+ oxidoreductase (deaminating), EC 1.4.1.1
   H2O + L-alanine zwitterion + NAD(+) ⇌ H(+) + NADH(2-) + NH4(+) + pyruvate  (intracellular)
   Genes: Nos7524_3675 or Nos7524_0255

19. Succinate-semialdehyde:NAD+ oxidoreductase, EC 1.2.1.16, 1.2.1.24
   2 H(+) + NADH(2-) + succinate(2-) ⇌ 4-oxobutanoate + H2O + NAD(+)  (intracellular)
   Genes: Nos7524_3134

20. (S)-1-pyrroline-5-carboxylate:NAD+ oxidoreductase, EC 1.5.1.-, 1.5.1.12
   2 H2O + (S)-1-pyrroline-5-carboxylate + NAD(+) ⇌ H(+) + NADH(2-) + L-glutamate  (intracellular)
   Genes: Nos7524_4187

21. L-Glutamate:ammonia ligase (ADP-forming), EC 6.3.1.2
   H(+) + L-glutamine zwitterion + ADP + phosphate ⇌ NH4(+) + ATP + L-glutamate  (intracellular)
   Genes: Nos7524_4137 or Nos7524_1031 or Nos7524_4536

22. L-Glutamine amidohydrolase, EC 1.4.1.13, 1.4.7.1, 3.5.1.2, 3.5.1.38, 4.3.3.6, 6.3.5.4, 6.3.5.5
   H2O + L-glutamine zwitterion ⇌ NH4(+) + L-glutamate  (intracellular)
   Genes: Nos7524_1031 or Nos7524_4536 or Nos7524_4137

23. (S)-1-pyrroline-5-carboxylate:NADP+ oxidoreductase, EC 1.5.1.12
   2 H2O + (S)-1-pyrroline-5-carboxylate + NADP(+) ⇌ H(+) + NADPH + L-glutamate  (intracellular)
   Genes: Nos7524_4187

24. L-glutamine:D-fructose-6-phosphate isomerase (deaminating), EC 2.6.1.16
   L-glutamine zwitterion + beta-D-fructofuranose 6-phosphate(2-) ⇌ 2-ammonio-2-deoxy-D-glucopyranose 6-phosphate(1-) + L-glutamate  (intracellular)
   Genes: Nos7524_0310 or Nos7524_4734

25. L-glutamate:NAD+ oxidoreductase (transaminating), EC 1.4.1.14
   H(+) + NADH(2-) + 2-oxoglutarate + L-glutamine zwitterion ⇌ NAD(+) + 2 L-glutamate  (intracellular)
   Genes: Nos7524_0769 or Nos7524_3500 or Nos7524_4807 or Nos7524_0686

26. L-Glutamate:NADP+ oxidoreductase (transaminating), EC 1.4.1.13
   H(+) + 2-oxoglutarate + L-glutamine zwitterion + NADPH ⇌ NADP(+) + 2 L-glutamate  (intracellular)
   Genes: Nos7524_0769 or Nos7524_3500 or Nos7524_4807 or Nos7524_0686

27. L-Alanine:2-oxoglutarate aminotransferase, EC 2.6.1.2
   pyruvate + L-glutamate ⇌ 2-oxoglutarate + L-alanine zwitterion  (intracellular)
   Genes: Nos7524_0255 or Nos7524_3675 or Nos7524_4807

28. L-alanine:oxaloacetate aminotransferase, EC 2.6.1.12
   pyruvate + L-aspartate(1-) ⇌ L-alanine zwitterion + oxaloacetate  (intracellular)
   Genes: Nos7524_0255 or Nos7524_3675

29. Succinate-semialdehyde:NADP+ oxidoreductase, EC 1.2.1.16, 1.2.1.79
   2 H(+) + succinate(2-) + NADPH ⇌ 4-oxobutanoate + H2O + NADP(+)  (intracellular)
   Genes: Nos7524_3134

30. L-Citrulline:L-aspartate ligase (AMP-forming), EC 6.3.4.5
   H(+) + diphosphate(3-) + AMP + (N(omega)-L-arginino)succinate(1-) ⇌ L-citrulline zwitterion + ATP + L-aspartate(1-)  (intracellular)
   Genes: Nos7524_0207

31. 2-(Nomega-L-arginino)succinate arginine-lyase (fumarate-forming), EC 4.3.2.1
   L-argininium(1+) + fumarate(2-) ⇌ (N(omega)-L-arginino)succinate(1-)  (intracellular)
   Genes: Nos7524_4859

Genes: Nos7524_2916, Nos7524_2380, Nos7524_0039, Nos7524_3115, Nos7524_4869, Nos7524_1289, Nos7524_3932, Nos7524_0686, Nos7524_3922, Nos7524_4986, Nos7524_2493, Nos7524_4807, Nos7524_0207, Nos7524_4890, Nos7524_4859, Nos7524_0255, Nos7524_3675, Nos7524_3134, Nos7524_0769, Nos7524_3500, Nos7524_4783, Nos7524_4137, Nos7524_1031, Nos7524_4536, Nos7524_4187, Nos7524_0310, Nos7524_4734